One subsystem of EMBL GEMs Polyangium brachysporum DSM 7029, a genome-scale metabolic model of Polyangium brachysporum DSM 7029: 3 reactions and 3 genes.
The model file names no subsystems; reactions are grouped by the subsystem or pathway that their identifiers have in BiGG, VMH, KEGG or MetaCyc, so a group may be only a fragment of its pathway.

1. ACP1 FMN, EC 3.1.3.2
   FMN + H2O → Phosphate + Riboflavin  (cytosol)
   Genes: WP_047193515.1

2. GTP cyclohydrolase II
   GTP + 3 H2O → Formate + 2 H+ + Diphosphate + 2 5 Diamino 6 hydroxy 4 5 phosphoribosylamino pyrimidine  (cytosol)
   Genes: WP_047194057.1

3. Diaminohydroxyphosphoribosylaminopyrimidine deaminase
   H+ + H2O + 2 5 Diamino 6 hydroxy 4 5 phosphoribosylamino pyrimidine → 5-Amino-6-(5'-phosphoribosylamino)uracil + Ammonium  (cytosol)
   Genes: WP_083438667.1

Genes: WP_047193515.1, WP_083438667.1, WP_047194057.1

Subsystem: Riboflavin metabolism